One subsystem of Path2Models BMID000000140676, a genome-scale metabolic model of Pyrolobus fumarii (strain DSM 11204 / 1A): 25 reactions and 48 genes.
The model assigns no subsystems; reactions are grouped by the KEGG pathway of their KEGG reaction, so a group may be only a fragment of its pathway. Arrows are two-way because the pipeline did not curate directions.

reaction | equation | compartment | EC | gene rule | PMID
L-Cysteine:tRNA(Cys) ligase (AMP-forming) | H(+) + ATP + L-cysteine zwitterion + tRNA(Cys) ⇌ diphosphate(3-) + AMP + L-cysteinyl-tRNA(Cys) | intracellular | 6.1.1.16 | cysS or PYRFU_RS09435 or MetaCyc_GHUY_1602_MONOMER | -
L-glutamate:tRNA(Glu) ligase (AMP-forming) | ATP + L-glutamate + tRNA(Glu) ⇌ diphosphate(3-) + AMP + L-glutamyl-tRNA(Glu) | intracellular | 6.1.1.17, 6.1.1.24 | PYRFU_RS04570 or MetaCyc_GHUY_954_MONOMER | -
Glu-tRNA(Gln):L-glutamine amido-ligase(ADP-forming) | H2O + ATP + L-glutamine zwitterion + L-glutamyl-tRNA(Glu) ⇌ 2 H(+) + ADP + L-glutamate + Gln-tRNA(Gln) + phosphate | intracellular | 6.3.5.7 | gatC or gatA or gatB or gatE or gatD or MetaCyc_GHUY_285_MONOMER or MetaCyc_GHUY_304_MONOMER or MetaCyc_GHUY_694_MONOMER or MetaCyc_GHUY_994_MONOMER or MetaCyc_GHUY_995_MONOMER | -
L-Glutamine:tRNA(Gln) ligase (AMP-forming) | H(+) + diphosphate(3-) + AMP + Gln-tRNA(Gln) ⇌ ATP + L-glutamine zwitterion + tRNA(Gln) | intracellular | 6.1.1.18 | - | -
Asp-tRNA(Asn):L-glutamine amido-ligase (ADP-forming) | H2O + ATP + L-glutamine zwitterion + L-aspartyl-tRNA(Asn) ⇌ 2 H(+) + ADP + L-glutamate + Asn-tRNA(Asn) + phosphate | intracellular | 6.3.5.6 | gatC or gatA or gatB or MetaCyc_GHUY_285_MONOMER or MetaCyc_GHUY_304_MONOMER or MetaCyc_GHUY_694_MONOMER or MetaCyc_GHUY_994_MONOMER or MetaCyc_GHUY_995_MONOMER | -
L-Asparagine:tRNA(Asn) ligase (AMP-forming) | H(+) + diphosphate(3-) + AMP + Asn-tRNA(Asn) ⇌ L-asparagine zwitterion + ATP + tRNA(Asn) | intracellular | 6.1.1.22 | - | -
L-Aspartate:tRNAAsp ligase (AMP-forming) | ATP + L-aspartate(1-) + tRNA(Asn) ⇌ diphosphate(3-) + AMP + L-aspartyl-tRNA(Asn) | intracellular | 6.1.1.-, 6.1.1.23 | MetaCyc_GHUY_670_MONOMER | -
L-Aspartate:tRNA(Asp) ligase (AMP-forming) | ATP + L-aspartate(1-) + tRNA(Asp) ⇌ diphosphate(3-) + AMP + L-aspartyl-tRNA(Asn) | intracellular | 6.1.1.12, 6.1.1.23 | aspS or MetaCyc_GHUY_670_MONOMER | -
L-Isoleucine:tRNA(Ile) ligase (AMP-forming) | H(+) + diphosphate(3-) + AMP + L-isoleucyl-tRNA(Ile) ⇌ L-isoleucine zwitterion + ATP + tRNA(Ile) | intracellular | 6.1.1.5 | ileS or MetaCyc_GHUY_1701_MONOMER | -
L-Histidine:tRNA(His) ligase (AMP-forming) | H(+) + diphosphate(3-) + AMP + L-histidyl-tRNA(His) ⇌ L-histidine zwitterion + ATP + tRNA(His) | intracellular | 6.1.1.21 | hisS or MetaCyc_GHUY_1340_MONOMER | -
L-Phenylalanine:tRNA(Ala) ligase (AMP-forming) | H(+) + diphosphate(3-) + AMP + L-phenylalanyl-tRNA(Phe) ⇌ ATP + tRNA(Phe) + L-phenylalanine | intracellular | 6.1.1.20 | pheS or pheT or MetaCyc_GHUY_779_MONOMER or MetaCyc_GHUY_1364_MONOMER | -
L-Arginine:tRNA(Arg) ligase (AMP-forming) | 2 H(+) + diphosphate(3-) + AMP + Arg-tRNA(Arg) ⇌ ATP + L-argininium(1+) + tRNA(Arg) | intracellular | 6.1.1.19 | PYRFU_RS06670 or MetaCyc_GHUY_1402_MONOMER | -
glycine:tRNA(Gly) ligase (AMP-forming) | H(+) + diphosphate(3-) + AMP + glycyl-tRNA(Gly) ⇌ glycine + ATP + tRNA(Gly) | intracellular | 6.1.1.14 | glyS or MetaCyc_GHUY_1751_MONOMER | -
L-Serine:tRNA(Ser) ligase (AMP-forming) | H(+) + diphosphate(3-) + AMP + L-seryl-tRNA(Ser) ⇌ ATP + L-serine + tRNA(Ser) | intracellular | 6.1.1.11 | serS or MetaCyc_GHUY_1551_MONOMER | -
L-serine:tRNASec ligase (AMP-forming) | H(+) + ATP + L-serine + tRNA(Sec) ⇌ diphosphate(3-) + AMP + L-seryl-tRNA(Sec) | intracellular | 6.1.1.11 | serS or MetaCyc_GHUY_1551_MONOMER | -
L-Methionine:tRNAMet ligase (AMP-forming) | H(+) + diphosphate(3-) + AMP + Met-tRNA(Met) ⇌ ATP + L-methionine zwitterion + tRNA(Met) | intracellular | 6.1.1.10 | metG or MetaCyc_GHUY_923_MONOMER or MetaCyc_GHUY_2020_MONOMER | -
L-Valine:tRNAVal ligase (AMP-forming) | H(+) + diphosphate(3-) + AMP + L-valyl-tRNA(Val) ⇌ L-valine zwitterion + ATP + tRNA(Val) | intracellular | 6.1.1.9 | PYRFU_RS09100 | -
L-Alanine:tRNA(Ala) ligase (AMP-forming) | H(+) + diphosphate(3-) + AMP + Ala-tRNA(Ala) ⇌ ATP + L-alanine zwitterion + tRNA(Ala) | intracellular | 6.1.1.7 | alaS or MetaCyc_GHUY_1016_MONOMER | -
L-Lysine:tRNALys ligase (AMP-forming) | H(+) + ATP + L-lysinium(1+) + MNXM95609 ⇌ diphosphate(3-) + AMP + L-lysyl-tRNA(Lys) | intracellular | 6.1.1.6 | lysS or MetaCyc_GHUY_1034_MONOMER | -
L-Leucine:tRNA(Leu) ligase (AMP-forming) | H(+) + diphosphate(3-) + AMP + Leu-tRNA(Leu) ⇌ L-leucine zwitterion + ATP + tRNA(Leu) | intracellular | 6.1.1.4 | leuS or MetaCyc_GHUY_268_MONOMER | -
L-Threonine:tRNA(Thr) ligase (AMP-forming) | H(+) + diphosphate(3-) + AMP + L-threonyl-tRNA(Thr) ⇌ L-threonine zwitterion + ATP + tRNA(Thr) | intracellular | 6.1.1.3 | PYRFU_RS04860 | -
L-Tryptophan -tRNA(Trp) ligase (AMP-forming) | H(+) + diphosphate(3-) + AMP + L-tryptophyl-tRNA(Trp) ⇌ ATP + tRNA(Trp) + L-tryptophan zwitterion | intracellular | 6.1.1.2 | PYRFU_RS08835 or MetaCyc_GHUY_1846_MONOMER | -
L-Tyrosine:tRNA(Tyr) ligase (AMP-forming) | H(+) + diphosphate(3-) + AMP + L-tyrosyl-tRNA(Tyr) ⇌ ATP + L-tyrosine zwitterion + tRNA(Tyr) | intracellular | 6.1.1.1 | PYRFU_RS02080 or MetaCyc_GHUY_427_MONOMER | -
L-proline:tRNA(Pro) ligase (AMP-forming) | H(+) + diphosphate(3-) + AMP + L-prolyl-tRNA(Pro) ⇌ L-proline + ATP + tRNA(Pro) | intracellular | 6.1.1.15 | proS or MetaCyc_GHUY_845_MONOMER | -
L-Glutamate:tRNA(Gln) ligase (AMP-forming) | H(+) + ATP + tRNA(Gln) + L-glutamate ⇌ diphosphate(3-) + AMP + L-glutamyl-tRNA(Glu) | intracellular | 6.1.1.24 | - | -

Subsystem: Aminoacyl-tRNA biosynthesis